Th2_SpecificModel_matlab (HelikarLab/COMO): Exchange/demand reaction (part 2 of 2)
Organism: Homo sapiens
1789 reactions.

Boundary reactions, extracellular, leaves the system: Gums; Guar Gum-Deoxyxholic Acid Complex; Guar Gum-Glycocholate Complex; Guar Gum-Taurocholic Acid Complex; Hyaluronan; Hyaluronan Biosynthesis, Precursor 1; Apoa1; ApoB100; ApoC1; ApoC2; ApoC3; ApoE; Isomaltose, Brachiose; Hydrosulfide; Cis-Aconitate; 2,5-Dihydroxybenzoate; Chitobiose; Methylmalonate; L-3-Cyanoalanine; 4-Nitrophenyl-Phosphate; Dihydroneopterin; 3-Keto-Beta-D-Galactose; Lactose-6P; Galactosylglycerol; 3-Ketolactose; Gamma-Glutamyl-Beta-Cyanoalanine; Uroporphyrinogeni; Coproporphyrinogen I; Gamma-Glutamyl-3-Aminopropiononitrile; Cholest-5-En-3Beta-Yl Hexadecanoate; Gm2-Pool; Gm1-Pool; 9S,11,15S-Trihydroxy-Thromboxa-5Z,13E-Dien-1-Oic Acid; 3,3',5'-Triiodothyronine; Lithocholate; Taurolithocholate; Glycolithocholate; Ursodeoxycholate; Tauroursodeoxycholate; Glycoursodeoxycholate; Sulfoglycolithocholate; Sulfotaurolithocholate; Prostaglandin-A1; Prostaglandin-A2; Prostaglandin-B1; Prostaglandin-B2; Prostaglandin-C1; Prostaglandin-C2; Prostaglandin-E3; Prostaglandin-G2; Sulfochenodeoxycholate; Hyocholic acid-24glucuronide, HCA-24G; Hyocholic acid-6glucuronide, HCA-6G; Umbelliferone; L-Homocysteine; Hexadecanoate (N-C16:0); Hyodeoxycholic acid-24glucuronide, HDCA-24G; Hyodeoxycholic acid-6glucuronide, HDCA-6G; Hexadecenoate (N-C16:1); Palmitoleoyl-Carnitine; Trans-Hexadec-2-Enoyl Carnitine; High Density Lipoprotein; Heptadecanoyl Thanolamide (C17:0); 4-Hydroxyestradiol; Cerotic Acid; Hexadecenoyl Ethanolamide, C16:1-Ethanolamide (Delta 9); Hexadecanediocacid; (Z,Z,Z)-7,10,13-Hexadecatrienoic Acid; Hexanoyl-Glycine; Homogentisate; Histidyl-Arginyl-Cysteine; Histidyl-Arginyl-Serine; Histidyl-Aspartate; Histidyl-Cystyl-Cysteine; Histidyl-Glutaminyl-Alanine; Histidyl-Glutamate; Histidyl-Glutamyl-Glutamine; Histidyl-Lysyl-Lysine; Histidyl-Histidyl-Lysine; Histidyl-Lysyl-Alanine; Histidyl-Lysyl-Glutamate; Histidyl-Lysyl-Isoleucine; Histidyl-Lysyl-Threonine; Histidyl-Lysyl-Valine; Histidyl-Methionine; Histidyl-Methionyl-Glutamine; Histidyl-Phenylalanyl-Arginine; Histidyl-Prolyl-Lysine; Histamine; Histidyl-Tryptophanyl-Histidine; 3-Hydroxy-L-Kynurenine; Homocarnosine; Homocitrulline; Hydroxy Nifedipine; L-Homoserine; Homovanillate; Margaric Acid; Trans-Delta-2-Heptadecanoic Acid; 4 Hydroxy Retinoic Acid; Heparan Sulfate Proteoglycan; 6 Alpha Hydroxy Taxol/ 6 Alpha Hydroxy Paclitaxel; Hexanoate (N-C6:0); Hypoxanthine; Hexanoyl Coenzyme A (N-C6:0Coenzyme A); Hyocholic acid; gamma-Muricholate; Hypotaurine; ibuprofen-R; ibuprofen-S; ibuprofen acyl glucuronide; Isochenodeoxycholic acid; 3beta,7alpha-Dihydroxy-5beta-cholanic acid; Isocitric Acid; Intermediate Density Lipoprotein; L-Iduronate; Inosine-5'-Diphosphate; Isoleucyl-Arginyl-Isoleucine; Isoleucyl-Asparaginyl-Histidine; Isolecyl-Aspartate; Isolecyl-Glutaminyl-Glutamate; Isolecyl-Glycyl-Arginine; Isolecyl-Prolyl-Lysine; Isolecyl-Seryl-Arginine; Isolecyl-Tryptophanyl-Tyrosine; Imidazol-4-Ylacetate; Inosine-5'-Monophosphate; Indole-3-Acetate; Myo-Inositol; Inosine; Isochenodeoxycholic acid; 3beta,7alpha,12alpha-Trihydroxy-5beta-cholanic acid; 3'-hydroxy-iso-delta-4',5'-hydroxy acid form of lovastatin; Itaconic Acid; Iinosine-5'-Triphosphate; Isovaleryl Carnitine; 2-Keto-3-Deoxy-D-Glycero-D-Galactononic Acid; Keratan Sulfate I; Keratan Sulfate I, Degradation Product 1; Keratan Sulfate Ii (Core 2-Linked); Keratan Sulfate Ii (Core 4-Linked); Kynurenic Acid; L-2-Aminoadipate; (R)-Lactate; (S)-Lactate; Lanosterol; Lithocholic acid-24glucuronide, CDCA-24G; Lithocholic acid-3glucuronide, CDCA-3G; Lithocholic acid 3-sulfate; Lactose; L-Cysteic Acid; L-Cystine; Low Density Lipoprotein; Leucyl-Alanyl-Arginine.

Boundary reactions, extracellular, leaves the system: Leucyl-Asparaginyl-Aspartate; Leucyl-Aspartyl-Lysine; Leucyl-Glycine; Leukotriene A4; Leukotriene B4; W-Carboxy Leukotriene B4; W-Hydroxyl Leukotriene B4; Leukotriene C4; Leukotriene D4; Leukotriene E4; Leukotriene F4; Leucylleucine; Leucyl-Leucyl-Tryptophan; Leucyl-Proline; Leucyl-Prolyl-Arginine; Leucyl-Seryl-Tryptophan; Leucyl-Tryptophan; Leucyl-Tryptophanyl-Arginine; Leucyl-Tyrosyl-Tyrosine; Leucyl-Valine; Lignocerate; L-Homocystine; Limonene; Linoleoyl Ethanolamide; Lipoate; L-Kynurenine; Linoelaidic Acid (All Trans C18:2); 6Z,9Z-Octadecadienoylcarnitine; Linoleate; Linoleyl Carnitine; Alpha-Linolenate; Gamma-Linolenate; Lipoamide; 1-Acyl-Sn-Glycero-3-Phosphocholine; L-Pipecolic Acid; Losartan-E3174/ losartan-M6; Losartan; Losartan-N1-glucuronide; Losartan-M1; Losartan-M2; Losartan-M4 (glucuronide derivative); Losartan-M5; Losartan-N2-glucuronide / Losartan-M7; lovastatin lactone form; Lysyl-Arginyl-Leucine; Lysyl-Cysteinyl-Histidine; Lysyl-Glutaminyl-Phenylalanine; Lysyl-Glutamyl-Glutamate; Lysyl-Lysyl-Lysine; Lysyl-Phenylalanyl-Isoleucine; Lysyl-Tryptophanyl-Arginine; Lysyl-Tyrosyl-Isoleucine; Lysyl-Valyl-Phenylalanine; Lysyl-Valyl-Tryptophan; 10Z-Heptadecenoic Acid; 11Z,14Z-Eicosadienoic Acid; 11Z,14Z,17Z-Eicosatrienoic Acid; 13Z-Eicosenoic Acid; 13Z-Octadecenoic Acid; 13Z,16Z-Docosadienoic Acid; 7Z-Octadecenoic Acid; 7Z-Tetradecenoic Acid; 1,2-Diacylglycerol-Chylomicron-Pool; 1,2-Diacylglycerol-VLDL-Pool; 10Z,13Z,16Z,19Z-Docosatetraenoic Acid; 10Z,13Z,16Z-Docosatriynoic Acid; 12Z,15Z,18Z,21Z-Tetracosatetraenoic Acid; 13Z,16Z,19Z-Docosatrienoic Acid; Monoacylglycerol-Chylomicron-Pool; 1-Acylglycerol-VLDL-Pool; 5-L-Gamma-Glutamyl Amino Acid; 7Z-Hexadecenoic Acid; 8Z,11Z-Eicosadienoic Acid; 9Z-Eicosenoic Acid; 9Z-Heptadecenoic Acid; 11Z-Docosenoic Acid; Fatty-Acid-Chylomicron-Pool; Fatty-Acid-VLDL-Pool; (GlcNAc)7 (Man)3 (Asn)1; (Gal)1 (GalNAc)1 (GlcNAc)1 (Ser/Thr)1; (Gal)4 (Glc)1 (GlcNAc)3 (LFuc)2 (Cer)1; D-Glucose 1,6-Bisphosphate; Glycodeoxycholic Acid; Heneicosanoic Acid; Heptylic Acid; Hyodesoxycholic Acid; Maltoheptaose; Maltohexaose; Maltopentaose; Maltotetraose; 5Z,8Z,11Z-Eicosatrienoic Acid; Nefa-Blood-Pool-In; Nefa-Blood-Pool-Out; Nonadecanoic Acid; 5Z-Tetradecenoic Acid; Retinyl Palmitate; Smcfa-Blood-Pool; Tags-Chylomicron-Pool; Tricosanoic Acid; Tridecanoic Acid; Undecylic Acid; V3(Neuac)2-Gb5Cer ((Gal)3 (GalNAc)1 (Glc)1 (Neu5Ac)2 (Cer)1); Valeric Acid; 17Z-Hexacosenoic Acid; M3Gacpail Prot Heparan Sulfate; Monoacylglycerol 2; 1-Arachidonoyl Glycerol; 1-Linoleoylglycerol; 1-Oleoylglycerol; 1-Palmitoylglycerol; 1-Stearoylglycerol; (S)-Malate; Malonyl Coenzyme A; Maltose; Maltoheptaose; Maltohexaose; Maltopentaose; Maltotriose; Maltotetraose; D-Mannose; Midazolam; Midazolam-glucuronide; Melatonin; Methanol; Metanephrine; acetaminophen-mercapturate-conjugate/N-acetyl-cysteine-acetaminophen; 3-Mercaptolactate-Cysteine Disulfide; Methionyl-Arginyl-Leucine; Methionyl-Asparaginyl-Tyrosine; Methionyl-Glutaminyl-Tyrosine; Methionyl-Glycyl-Arginine; Methionyl-Histidyl-Lysine; Methyl-Succinate; Methionyl-Methionyl-Isoleucine; Methionyl-Phenylalanyl-Arginine; Methionyl-Tryptophanyl-Phenylalanine; (R)-Mevalonate; Methyl-hydroxy-gliclazide; N(Tele)-Methylhistaminium; 1D-Myo-Inositol 1-Phosphate; 5,10-Methylenetetrahydrofolate; Methylammonium; Menaquinone-10; Menaquinone-11; Menaquinone-7; Menaquinone-8; Menaquinone-9; Methylglyoxal; Mevalonate-Lactone; N(1)-Acetylspermidine.

Boundary reactions, extracellular, leaves the system: N-Acetyl-Beta-D-Glucosaminyl-1,2-Alpha-D-Mannosyl-1,3-(N-Acetyl-Beta-D-Glucosaminyl-1,2-Alpha-D-Mannosyl-1,6)-(N-Acetyl-Beta-D-Glucosaminyl-1,4)-Beta-D-Mannosyl-1,4-N-Acetyl-Beta-D-Glucosaminyl-R; ((N-Acetyl-D-Glucosaminyl)5-(Alpha-D-Mannosyl)2-Beta-D-Mannosyl-Diacetylchitobiosyl)-L-Asparagine (Protein); N(8)-Acetylspermidine; Nicotinate; N-Acetyl-L-Aspartate; N-Acetylvanilalanine; Nicotinamide Adenine Dinucleotide; Nicotinamide Adenine Dinucleotide Phosphate; Nicotinamide; N-desmethyl-rosuvastatin; Nifedipine; acid metabolite of nifedipine; lactone form of nifedipine; Nitropyridine metabolite of nifedipine; hydroxy metabolite of nifedipine; Nicotinate D-Ribonucleotide; Nifedipine; Nitric Oxide; L-Normetanephrine; Naphthalene; Norepinephrine; Sulfate Derivative Of Norepinephrine; Nervonic Acid; N-(Omega)-Hydroxyarginine; Oxaloacetate; 9-O-Acetylated Gd3; 9-O-Acetylated Gt3; Octadecanoate (N-C18:0); Octadecenoate (N-C18:1); Octanoate (N-C8:0); L-Oleoylcarnitine; Hydroxide Ion; Oleoyl Ethanolamide; Omeprazole; Naphthalene Epoxide; Orotate; Orotidine 5'-Phosphate; Oxalate; oxypurinol; oxypurinol-1-riboside; oxypurinol-7-riboside; Phosphatidate; Phenylacetate; 1-Alkyl 2-Acteylglycerol 3-Phosphocholine; 1-Arachidonoylglycerophosphoinositol; 1-Palmitoylglycerophosphoinositol; 1-Stearoylglycerophosphoinositol; Pantetheine 4-Phosphate; Phosphatidylcholine; 2-Linoleoylglycerophosphocholine; 2-Oleoylglycerophosphocholine; 2-Palmitoylglycerophosphocholine; 2-Stearoylglycerophosphocholine; 1-Arachidonoyl-Glycero-3-Phosphocholine; 1-Docosahexaenoylglycerophosphocholine; 1-Eicosadienoylglycerophosphocholine (Delta 11,14); 1-Eicosatrienoylglycerophosphocholine (Delta 11, 14, 17); 1-Heptadecanoylglycerophosphocholine; 1-Linoleoylglycerophosphocholine (Delta 9,12); 1-Myristoylglycerophosphocholine; 1-Pentadecanoylglycerophosphocholine, Sn1-Lpc (15:0); 1-Octadeca-Trienoylglycerophosphocholine, Sn1-Lpc (18:3, Delta 9, 12, 15); 1-Octadeca-Trienoylglycerophosphocholine, Sn1-Lpc (18:3, Delta 6, 9, 12); 1-Nonadecanoylglycerophosphocholine, Sn1-Lpc (19:0); 1-Eicosenoylglycerophosphocholine (Delta 11) ,Sn1-Lpc (20:1); 1-Dihomo-Linolenoylglycerophosphocholine (20:3, Delta 8, 11, 14), Lysopc A C20:3; 1-Eicosatetraenoylglycerophosphocholine (Delta 8, 11, 14, 17), Sn1-Lpc (20:4); 1-Eicosapentenoylglycerophosphocholine (Delta 5, 8, 11, 14, 17), Sn1-Lpc (20:5); 1-Docosatetraenoylglycerophosphocholine (Delta 7, 10, 13, 16), Sn1-Lpc (22:4); 1-Docosapentenoylglycerophosphocholine (Delta 7, 10, 13, 16, 19), Sn1-Lpc (22:5)-W3; 1-Docosapentenoylglycerophosphocholine (Delta 4, 7, 10, 13, 16), Sn1-Lpc (22:5)-W6; 1-Docosahexenoylglycerophosphocholine (Delta 4, 7, 10, 13, 16, 19), Sn1-Lpc (22:6); 1-Lignocericylglycerophosphocholine (24:0), Lysopc A C24; Lysopc A C26:1 (Delta 5); Lysopc A C28:0; Lysopc A C28:1 (Delta 5); 1-Oleoylglycerophosphocholine (Delta 9); 1-Palmitoylglycerophosphocholine; 1-Palmitoleoylglycerophosphocholine (Delta 9); 1-Stearoylglycerophosphocholine; Erythro-5-Hydroxy-L-Lysine; Phosphocreatine; P-Cresol; O-Propanoylcarnitine; P-Cresol Sulfate; Phosphatidylethanolamine; 1-Didecanoylglycerophosphoethanolamine (C12:0 Pe); 1-Tridecanoylglycerophosphoethanolamine (C13:0 Pe); 1-Myristoylglycerophosphoethanolamine (C14:0 Pe); 1-Pentadecanoylglycerophosphoethanolamine (C15:0 Pe); 1-Hexadecenoylglycerophosphoethanolamine (C16:1 Pe, Delta 9); 1-Heptadecanoylglycerophosphoethanolamine (C17:0 Pe); 1-Eicosatrienoylglycerophosphoethanolamine (Delta 11, 14, 17), Lpe (20:3); 1-Docosatetraenoyglycerophosphoethanolamine (22:4, Delta 7, 10, 13, 16); 1-Docosahexenoylglyceroethanolamine (Delta 4, 7, 10, 13, 16, 19), Lpe (22:6); 2-Linoleoylglycerophosphoethanolamine; 1-Arachidonoyl-Sn-Glycero-3-Phosphoethanolamine; Pectin; Pectin-Deoxycholic Acid Complex; Pectin-Glycocholate Complex; Pectin-Taurocholic Acid Complex; 1-Dihomo-Linolenoylglycerophosphoethanolamine (20:3, Delta 8, 11, 14); 1-Linoleoylglycerophosphoethanolamine (Delta 9,12); Pentadecanoyl Thanolamide (C15:0); 1-Oleoylglycerophosphoethanolamine (Delta 9); Phosphoenolpyruvate; 1-Palmitoylglycerophosphoethanolamine; Peptidyl-L-Lysine; Perillyl Alcohol; 1-Stearoylglycerophosphoethanolamine; Phosphatidylglycerol; Phenylacetylglycine; (2S)-4-Carbamoyl-2-(2-Phenylacetamido)Butanoate; Phenylacetylglycine; Phenylalanyl-Asparaginyl-Methionine; Phenylalanyl-Aspartate; Phenylalanyl-Glutaminyl-Phenylalanine; Phenylalanyl-Leucine; Phenylalanyl-Leucyl-Aspartate; Phenylalanyl-Leucyl-Histidine; Phenylalanyl-Lysyl-Alanine; Phenylalanyl-Lysyl-Proline; Protoheme; Phenylalanyl-Phenylalanine; Phenylalanyl-Phenylalaninyl-Asparagine; Phenylalanyl-Phenylalaninyl-Threonine; Phenylalanyl-Prolyl-Arginine; Phenylalanyl-Seryl-Tryptophan; Phenylalanyl-Threonyl-Lysine; Phenylalanyl-Tryptophanyl-Leucine; Phenylalanyl-Tyrosine; Phenylalanyl-Tyrosinyl-Glutamine; Phenylalanyl-Tyrosinyl-Lysine; Phenyllactate; Keto-Phenylpyruvate; Phylloquinone; Phytanate; Palmitoylethanolamide; L-Palmitoylcarnitine; (R)-Pantothenate; Propionate; Porphobilinogen; Propionyl-Glycine; Protoporphyrin; Pregnenolone; Pregnenolone Sulfate; Progesterone; Pristanic Acid; Prolyl-Arginyl-Aspartate; Prolyl-Arginyl-Cysteine.

Boundary reactions, extracellular, leaves the system: Prolyl-Asparaginyl-Cysteine; Prolyl-Cysteine; des-isoproylpropionic-acid-fluvastatin; Prolyl-Glutaminyl-Proline; Prolyl-Glutamatsyl-Lysine; L-Prolinylglycine; Prolyl-Histidine; Prolyl-Histidyl-Tyrosine; Prolyl-Leucyl-Arginine; Prolyl-Lysyl-Proline; Prolyl-Phenylalanine; Prolyl-Prolyl-Arginine; Prolyl-Prolyl-Proline; Prostaglandin D2; Prostaglandin E1; Prostaglandin E2; Prostaglandin F2Alpha; Prostaglandin H2; Prostaglandin I2; Prolyl-Tryptophanyl-Lysine; Prolyl-Tryptophanyl-Threonine; Prolyl-Valyl-Glutamine; 5-Phospho-Alpha-D-Ribose 1-Diphosphate; Phosphatidylserine; O-Phospho-L-Serine; Psyllium; Psillium-Glycocholic Acid Complex; Psyllium-Taurocholic Acid Complex; Psyllium-Taurodeoxycholic Acid Complex; Pentadecanoic Acid; Putrescine; Pantetheine; pitavastatin; pitavastatin-lactone; pitavastatin-M3; pravastatin; pravastatin glucuronide; Pyridoxamine; Pyridoxal; Pyridoxal 5-Phosphate; Pyridoxine; Pyruvate; Ubiquinone-10; Ubiquinol-10; Quinolinic Acid; D-Ribulose; D-Ribitol; Fatty Acid Retinol; Retinal; Retinol; 9-Cis-Retinol; 11-Cis-Retinol; All-Trans-Retinoate; Retinoyl Glucuronide; D-Ribose; rosuvastatin; rosuvastatin-5S-lactone; R Total; R Total 2 Position; R Total 3 Position; Pa6; De-Fuc Form Of Pa6 (Wo Peptide Linkage); De-Fuc Form Of Pa6; sulphate-conjugate-3-methoxy-acetaminophen; L-Saccharopinate; Sarcosine; D-Sorbitol; Sebacicacid; Seryl-Arginyl-Alanine; Seryl-Arginyl-Tryptophan; Seryl-Cysteinyl-Arginine; Seryl-Glycyl-Glutamate; Seryl-Lysyl-Histidine; Seryl-Phenylalanyl-Lysine; Seryl-Tryptophanyl-Histidine; S-Sulfo-L-Cysteine; (S)-3-Sulfonatolactate; simvastatin lactone form; simvastatin dihydroxy acid form; Sphingosylphosphorylcholine; (2S,3R)-2-Azaniumyl-3-Hydroxyoctadecyl Phosphate; Sphinganine; Sphingosine; Sphingomyelin; Sm (D18:0/24:1), Sphingomyelin; Sm (D18:1/14:0), Sphingomyelin; Sm (D18:1/15:0), Sphingomyelin; Sm (D18:1/16:0), Sphingomyelin; Sm (D18:1/16:1), Sphingomyelin; Sm (D18:1/17:0), Sphingomyelin; Sm (D18:1/18:0), Sphingomyelin; Sm (D18:1/18:1), Sphingomyelin; Sm (D18:1/20:0), Sphingomyelin; Sm (D18:1/20:1), Sphingomyelin; Sm (D18:1/21:0), Sphingomyelin; Sm (D18:1/22:0), Sphingomyelin; Sm (D18:1/22:1), Sphingomyelin; Sm (D18:1/23:0), Sphingomyelin; Sm (D18:0/24:0), Sphingomyelin; Sm (D18:0/25:0), Sphingomyelin; Sphingosine 1-Phosphate; Spermidine; Spermine; Squalene; Serotonin; sulphate-conjugate of thiomethyl-acetaminophen; O-Octadecanoyl-R-Carnitine; Stearoyl Ethanolamide; Sialyl-Tn Antigen; Starch, Structure 1 (1,6-{7[1,4-Glc], 4[1,4-Glc]}); Starch, Structure 2 (1,6-{2[1,4-Glc], [1,4-Glc]}); Stearidonic Acid C18:4, N-3; Suberic Acid; Suberyl-Glycine; Succinylacetone; Succinate; Sucrose; Succinic Semialdehyde; sulphate-conjugate-acetaminophen; Trans-4-Coumarate; Tacrolimus; Triglyceride; D-Tagatose; Taurine; taurine conjugate of S-ibuprofen; Paclitaxel; Taurocholic acid 3-sulfate; Taurochenodeoxycholic acid 3-sulfate; Taurocholic acid; Thiocyanate; Taurodeoxycholic acid 3-sulfate; Taurochenodeoxycholate; Taurodeoxycholic Acid; Tetradecadienoyl Carnitine; Cia-5,8, Tetradecadienoic Acid; C14:0-Ethanolamide, Tetradecanoyl Ethanolamide; Tetradecenoyl Carnitine; 6Z,9Z,12Z,15Z,18Z,21Z-Tetracosahexaenoic Acid; 9Z,12Z,15Z,18Z,21Z-Tetracosapentaenoic Acid; 6Z,9Z,12Z,15Z,18Z-Tetracosapentaenoic Acid; 9Z,12Z,15Z,18Z-Tetracosatetraenoic Acid; 5,6,7,8-Tetrahydrobiopterin; 3Alpha,7Alpha,12Alpha-Trihydroxy-5Beta-Cholestanoate; 7Z,10Z-Hexadecadienoic Acid; 5,6,7,8-Tetrahydrofolate; Thiamin; Thiamin Monophosphate; Thiamine-Triphosphate; Threonyl-Arginyl-Tyrosine; Threonyl-Asparaginyl-Tyrosine.

Boundary reactions, extracellular, leaves the system: threo-isomer of fluvastain; Threonyl-Glutaminyl-Glutamate; Threonyl-Glutaminyl-Tyrosine; Threonyl-Histidinyl-Histidine; Threonyl-Isoleucyl-Arginine; Threonyl-Methionyl-Arginine; L-Threonate; Threonyl-Phenylalanyl-Arginine; Threonyl-Seryl-Arginine; Threonyl-Threonyl-Arginine; Threonyl-Tyrosyl-Methionine; Thymine; Thymidine; Taurohyocholic acid; N-(3alpha,6alpha,7alpha-Trihydroxy-5beta-cholan-24-oyl)taurine; L-Thyroxine; Tiglyl Glycine; trans-lactone-fluvastatin; Torasemide; Torasemide-M1; Torasemide-M3; Torasemide-M5; N6,N6,N6-Trimethyl-L-Lysine; Timnodonic Acid C20:5, N-3; Tolbutamide; Trehalose; Tridecanoyl Thanolamide (C13:0); 3,3,5-Triiodo-L-Thyronine; Triiodothyronine Sulfate; triol metabolite of pravastatin; Tryptophanyl-Alanyl-Proline; Tryptophanyl-Arginyl-Alanine; Tryptophanyl-Aspartyl-Aspartate; Tryptophanyl-Glutaminyl-Glutamine; Tryptophanyl-Glutamyl-Glycine; Tryptophanyl-Glutamyl-Leucine; Tryptophanyl-Glutamyl-Proline; Tryptophanyl-Glutamyl-Tyrosine; Tryptophanyl-Glycyl-Aspartate; Tryptophanyl-Glycyl-Leucine; Tryptophanyl-Glycyl-Phenylalanine; Tryptophanyl-Glycyl-Valine; Tryptophanyl-Histidyl-Methionine; Tryptophanyl-Isoleucyl-Lysine; Tryptophanyl-Isoleucyl-Tryptophan; Tryptophanyl-Leucyl-Valine; Tryptophanyl-Lysine; Tryptophanyl-Methionyl-Arginine; Tryptophanyl-Methionyl-Valine; Tryptophanyl-Phenylalanine; Tryptophanyl-Prolyl-Glycine; Tryptophanyl-Prolyl-Leucine; Tryptophanyl-Prolyl-Valine; Tryptophanyl-Seryl-Tyrosine; Tryptophanyl-Threonyl-Glutamate; Tryptophanyl-Threonyl-Isoleucine; Tryptophanyl-Threonyl-Tyrosine; Tryptophanyl-Tyrosyl-Glutamine; Tryptophanyl-Tyrosyl-Tyrosine; Tryptophanyl-Valyl-Aspartate; Tryptamine; thiomethyl-sulphoxide-acetaminophen-glucuronide; thiomethyl-sulphoxide-acetaminophen-sulphate; Testosterone; Testosterone 3-Glucosiduronic Acid; Testosterone Sulfate; Thiosulfate; Tetradecanoic Acid; 9E-Tetradecenoic Acid (N-C14:1); Tetradecenoylcarnitine(5); Tauroursodeoxycholic acid 3-sulfate; Thromboxane A2; Thromboxane B2; Tyramine; Tyramine O-Sulfate; Tyr-194 Of Apo-Glycogenin Protein (Primer For Glycogen Synthesis); Tyrosyl-Alanine; Tyrosyl-Alaninyl-Phenylalanine; Tyrosyl-Arginyl-Glutamate; Tyrosyl-Arginyl-Serine; Tyrosyl-Aspartyl-Arginine; Tyrosyl-Cysteinyl-Glycine; Tyrosyl-Cysteinyl-Threonine; Tyrosyl-Glutamate; Tyrosyl-Leucyl-Arginine; Tyrosyl-Phenylalanyl-Tyrosine; Tyrosyl-Threonine; Tyrosyl-Tryptophanyl-Phenylalanine; Tyrosyl-Tyrosine; Tyrosyl-Valyl-Methionine; Ursocholic acid; 3alpha,7beta,12alpha-Trihydroxy-5beta-cholan-24-oic acid; 3alpha,7beta,12alpha-Trihydroxy-5beta-cholanic acid; 7beta-Hydroxyisocholic acid; 7-Epicholic acid; Ursodeoxycholic acid 3-sulfate; Uridine Diphosphate; Uridine-5'-Diphosphate-Glucose; Uridine-5'-Diphosphate-D-Galactose; Uridine-5'-Diphosphate-Glucuronate; Uridine-5'-Monophosphate; Uracil; Urate; Urocanate; Urea; Uridine; Uridine-5'-TrIphosphate; Vaccenic Acid; Valyl-Arginyl-Glycine; Valyl-Histidyl-Asparagine; Valyl-Leucyl-Phenylalanine; Valyl-Lysyl-Tyrosine; Valyl-Phenylalanyl-Arginine; Valyl-Prolyl-Tryptophan; Valyl-Seryl-Arginine; Valyl-Tryptophanyl-Phenylalanine; Valyl-Tryptophanyl-Valine; Valyl-Valine; Vanil-Lactate; W-Hydroxyl Arachidonic Acid; Omega Hydroxy Dodecanoate (N-C12:0); Omega Hydroxy Hexadecanoate (N-C16:0); W Hydroxy Testosterone; Omega Hydroxy Tetradecanoate (N-C14:0); Xanthine; Xanthylic Acid; (24S)-24-Hydroxycholesterol; 25-Hydroxycholesterol; 27-Hydroxycholesterol; 5Beta-Cholestane-3Alpha,7Alpha,26-Triol; 7Alpha-Hydroxycholest-4-En-3-One; 7Alpha,12Alpha-Dihydroxycholest-4-En-3-One; Cholesterol Ester; 1-Vaccenoyl-Cholesterol, Cholesterol-Ester (18:1, Delta 11); 1-Linoleoyl-Cholesterol, Cholesterol-Ester (18:2, Delta 9, 12); 1-Gamma-Linolenoyl-Cholesterol, Cholesterol-Ester (18:3, Delta 6, 9, 12); Cholesterol Ester; Cholesteryl Arachidonate, Cholesterol-Ester (20:4, Delta 5,8,11,14); 1-Timnodnoyl-Cholesterol, Cholesterol-Ester (20:5, Delta 5,8,11,14,17); Cholesteryl Docosahexanoate, Cholesterol-Ester (22:6, Delta 4,7,10,13,16,19); (24S)-7Alpha,24-Dihydroxycholesterol; 7Alpha,25-Dihydroxycholesterol; 7Alpha,27-Dihydroxycholesterol; Xanthosine; Aldehydo-D-Xylose; Xylitol; D-Xylulose; L-Xylulose; (+)-Gama-Tocopherol; Cis,Cis-11,14-Eicosadienoic Acid; Decanoate (N-C10:0).

Boundary reactions, extracellular, both ways: Beta-Alanine; D-Alanine; L-Alanine; L-Arginine; L-Asparagine; D-Aspartate; L-Aspartate; Calcium; Chloride; Carbon Monoxide; Carbon Dioxide; L-Cysteine; Iron (Fe2+); D-Glucose; L-Glutamine; L-Glutamate; Glycine; Proton; Carbonic Acid; Water; Hydrogen Peroxide; Bicarbonate; L-Histidine; Iodide; L-Isoleucine; Potassium; L-Leucine; L-Lysine; L-Methionine; Sodium; Ammonium; Nitrite; Oxygen; Superoxide; Ornithine; D-Ornithine; L-Phenylalanine; Orthophosphate; Diphosphate; L-Proline; Riboflavin; L-Serine; Sulfite; Sulfate; L-Threonine; L-Tryptophan; L-Tyrosine; L-Valine; Calciol.

Boundary reactions, cytoplasm, closed by default: Fatty Acid 11-Cis-Retinol; 25-Hydroxyvitamin D2; 3,4-Dihydroxyphenylacetaldehyde; 5(S)-Hydroperoxyeicosatetraenoic Acid; 7-Ketolithocholate; Fatty Acid 9-Cis-Retinol; L-Alanine; L-Arginine; L-Asparagine; L-Aspartate; (+)-Alpha-Tocopherol; Band Membrane Protein (Universal, Erythrocyte --> 2.1,3,4.1); Biotin; Chenodeoxycholate; Cervonyl Coenzyme A; 5Beta-Cholestane-3Alpha,7Alpha,12Alpha,24S,25-Pentol; Choline; Cholate; L-Citrulline; Coenzyme A; Cervonic Acid, C22:6 N-3; L-Cysteine; Deoxycholate; Glycochenodeoxycholate; 3Alpha,7Alpha-Dihydroxy-5Beta-Cholestanate; 13-Docosenoyl Coenzyme A; Flavin Adenine Dinucleotide Oxidized; Iron (Fe3+); Glycocholate; L-Glutamine; L-Glutamate; Glycine; Glycogen, Structure 2 (Glycogenin-1,6-{7[1,4-Glc], 4[1,4-Glc]}); Lithocholate; Taurolithocholate; Glycolithocholate; Ursodeoxycholate; Tauroursodeoxycholate; Glycoursodeoxycholate; Sulfoglycolithocholate; Sulfotaurolithocholate; Sulfochenodeoxycholate; Hexadecanoate (N-C16:0); L-Histidine; L-Isoleucine; L-Leucine; Linoleate; Linoleic Coenzyme A; Alpha-Linolenoyl Coenzyme A; Gamma-Linolenoyl Coenzyme A; L-Lysine; L-Methionine; Nicotinamide Adenine Dinucleotide; Nicotinamide Adenine Dinucleotide Phosphate; Octadecenoyl Coenzyme A (N-C18:1 Coenzyme A); L-Phenylalanine; Phylloquinone; Palmitoyl Coenzyme A (N-C16:0 Coenzyme A); L-Proline; Pyridoxamine; Pyridoxal; Pyridoxine; Fatty Acid Retinol; Retinol; L-Serine; Stearoyl Coenzyme A (N-C18:0 Coenzyme A); Triglyceride; Taurocholic acid; Taurochenodeoxycholate; Taurodeoxycholic Acid; 3Alpha,7Alpha,12Alpha-Trihydroxy-5Beta-Cholestanoate; 5,6,7,8-Tetrahydrofolate; Thiamine Diphosphate; Thiamine-Triphosphate; L-Threonine; Timnodonic Acid C20:5, N-3; Eicosa-5,8,11,14,17-All-Cis-Pentaenoyl Coenzyme A; L-Tryptophan; Tyr-194 Of Apo-Glycogenin Protein (Primer For Glycogen Synthesis); L-Tyrosine; L-Valine; Calciol; 5Beta-Cholestane-3Alpha,7Alpha,26-Triol; 7Alpha-Hydroxycholest-4-En-3-One; 7Alpha,12Alpha-Dihydroxycholest-4-En-3-One.

Boundary reactions, lysosome, closed by default: 4-Aminobutanoate.

Boundary reactions, endoplasmic_reticulum, closed by default: Glycophosphatidylinositol (Gpi)-Anchored Protein Precursor; Protein-Linked Serine Residue (Glycosaminoglycan Attachment Site).

Boundary reactions, extracellular, closed by default: ({[(mannosyl),(phosphoethanolaminyl)]-dimannosyl},{phosphoethanolaminyl})-mannosyl-glucosaminyl-acylphosphatidylinositol-Protein (M4B).